De Novo Triacylglycerol Biosynthesis TG(21:0/i-12:0/i-22:0) (SMP0105985, PW107026)

Organism: Rattus norvegicus
Category: Metabolic

Summary
A triglyceride (TG, triacylglycerol, TAG, or triacylglyceride) is an ester derived from glycerol and three fatty acids. Triglycerides are the main constituents of body fat in humans and other animals, as well as vegetable fat. They are also present in the blood to enable the bidirectional transference of adipose fat and blood glucose from the liver, and are a major component of human skin oils (Wikipedia). De novo biosynthesis of triglycerides is also known as the phosphatidic acid pathway, and it is mainly associated with the liver and adipose tissue. All membrane-localized enzymes are coloured dark green in the image. First, dihydroxyacetone phosphate (or glycerone phosphate) from glycolysis is used by the cytosolic enzyme glycerol-3-phosphate dehydrogenase [NAD(+)] to synthesize sn-glycerol 3-phosphate. Second, the mitochondrial outer membrane enzyme glycerol-3-phosphate acyltransferase esterifies an acyl-group to the sn-1 position of sn-glycerol 3-phosphate to form 1-acyl-sn-glycerol 3-phosphate (lysophosphatidic acid or LPA). The next three steps are localized to the endoplasmic reticulum membrane. The enzyme 1-acyl-sn-glycerol-3-phosphate acyltransferase converts LPA into phosphatidic acid (1,2-diacyl-sn-glycerol 3-phosphate) by esterifying an acyl-group to the sn-2 position of the glycerol backbone. Next, magnesium-dependent phosphatidate phosphatase catalyzes the conversion of phosphatidic acid into diacylglycerol. Last, the enzyme diacylglycerol O-acyltransferase synthesizes triacylglycerol from diacylglycerol and a fatty acyl-CoA.

Steps
1. NADH + Dihydroxyacetone phosphate + Hydrogen Ion => NAD + Glycerol 3-phosphate; catalyst: Glycerol-3-phosphate dehydrogenase [NAD(+)], cytoplasmic (Gpd1l)
2. Heneicosanoyl-CoA + Glycerol 3-phosphate => Coenzyme A + LPA(21:0/0:0); catalyst: Glycerol-3-phosphate acyltransferase 2, mitochondrial (Gpat2)
3. Transport: LPA(21:0/0:0) [Mitochondrial Outer Membrane] => LPA(21:0/0:0) [Endoplasmic Reticulum Membrane]
4. LPA(21:0/0:0) + Isododecanoyl-CoA => Coenzyme A + PA(21:0/i-12:0); catalyst: 1-acylglycerol-3-phosphate O-acyltransferase 1
5. PA(21:0/i-12:0) + Water => Phosphate + DG(21:0/i-12:0/0:0); catalyst: Lipin 2
6. Isodocosanoyl-CoA + DG(21:0/i-12:0/0:0) => Coenzyme A + TG(21:0/i-12:0/i-22:0); catalyst: Diacylglycerol O-acyltransferase (Dgat1)

Linked pathways
Glycolysis via Dihydroxyacetone phosphate

Proteins
Glycerol-3-phosphate dehydrogenase [NAD(+)] (Gpd1l, D3ZAP9); Glycerol-3-phosphate acyltransferase 2, mitochondrial (Gpat2, D3ZI76); 1-acylglycerol-3-phosphate O-acyltransferase 1; Lipin 2; Diacylglycerol O-acyltransferase 1 (Dgat1, Q9ERM3)

Metabolites
Coenzyme A; DG(21:0/i-12:0/0:0); Dihydroxyacetone phosphate; Glycerol 3-phosphate; Heneicosanoyl-CoA; Hydrogen Ion; Isodocosanoyl-CoA; Isododecanoyl-CoA; LPA(21:0/0:0); NAD; NADH; PA(21:0/i-12:0); Phosphate; TG(21:0/i-12:0/i-22:0); Water